One subsystem of Path2Models BMID000000141394, a genome-scale metabolic model of Yersinia pestis CO92: 9 reactions and 14 genes.
The model assigns no subsystems; reactions are grouped by the KEGG pathway of their KEGG reaction, so a group may be only a fragment of its pathway. Arrows are two-way because the pipeline did not curate directions.

- H2O + (2E)-Octadecenoyl-[acp] ⇌ 3-Hydroxyoctadecanoyl-[acp] in the intracellular. R07764 (EC 4.2.1.134), encoded by fabZ or YPO_RS08260.
- H(+) + 3-Oxostearoyl-[acp] + NADPH ⇌ 3-Hydroxyoctadecanoyl-[acp] + NADP(+) in the intracellular. R07763 (EC 1.1.1.100), encoded by YPO_RS08270 or fabG.
- H(+) + 3-oxooctadecanoyl-CoA(4-) + NADPH ⇌ 3-hydroxyoctadecanoyl-CoA(4-) + NADP(+) in the intracellular. R07759 (EC 1.1.1.-, 1.1.1.211, 1.1.1.330), encoded by YPO_RS08270 or fabG.
- CO(2) + 3-Oxostearoyl-[acp] + holo-[acyl-carrier protein] ⇌ carboxyacetyl-[acyl-carrier protein] + palmitoyl-[acyl-carrier protein] in the intracellular. R07762 (EC 2.3.1.179, 2.3.1.199, 2.3.1.41), encoded by fabF or YPO_RS08265 or fabB.
- H2O + (2E,6Z,9Z,12Z,15Z,18Z)-Tetracosahexa-2,6,9,12,15,18-enoyl-CoA ⇌ (6Z,9Z,12Z,15Z,18Z)-3-Hydroxytetracosapenta-6,9,12,15,18-enoyl-CoA in the intracellular. R07951 (EC 4.2.1.-), encoded by fadJ or fadB.
- H2O + palmitoyl-CoA ⇌ H(+) + palmitate + CoA in the intracellular. Palmitoyl-CoA hydrolase (EC 3.1.2.2, 3.1.2.22), encoded by yciA or tesB or tesA or YPO_RS03685 or fadD.
- H2O + stearoyl-CoA(4-) ⇌ H(+) + CoA + stearate in the intracellular. Stearoyl-CoA hydrolase (EC 3.1.2.2, 3.1.2.20), encoded by tesB or tesA.
- H2O + oleoyl-CoA(4-) ⇌ H(+) + CoA + oleate in the intracellular. Oleoyl-CoA hydrolase (EC 3.1.2.-, 3.1.2.2, 3.1.2.20), encoded by tesB or tesA.
- H2O + (2E,6Z,9Z,12Z,15Z,18Z,21Z)-Tetracosahepta-2,6,9,12,15,18,21-enoyl- CoA ⇌ (6Z,9Z,12Z,15Z,18Z,21Z)-3-Hydroxytetracosahexa-6,9,12,15,18,21- enoyl-CoA in the intracellular. R07935 (EC 4.2.1.-, 4.2.1.74), encoded by fadJ or fadB.

Subsystem: Biosynthesis of unsaturated fatty acids